Organism: Saccharomyces cerevisiae
Category: Metabolite Pathway / Metabolic

Summary:
The biosynthesis of cardiolipin (CL) begins in the endoplasmic reticulum. Glycerone phosphate interacts with an NADPH resulting in the release of NADP and glycerol 3-phosphate. Glycerol 3-phosphate reacts with glycerol-3-phosphate O-acyltransferase resulting in the release of 1-acyl-sn-glycerol 3-phosphate (lysophosphatidic acid or LysoPA). The resulting compound reacts with an acyl-CoA via lysophosphatidate acyltransferase, resulting in the release of a phosphatidic acid (PA or 1,2-diacyl-sn-glycerol 3-phosphate). Phosphatidic acid is transported to the mitochondrial outer membrane. Once in, it gets transported into the mitochondrial inner membrane. The phosphatidic acid reacts with cytidine triphosphate through a phosphatidate cytidyltransferase resulting in the release of a CDP-diacylglycerol (CDP-DG). The resulting compound reacts with a glycerol 3-phosphate through a CDP-diacylglycerol-glycerol-3-phosphate 3-phosphatidyltransferase resulting in the release of cytidine monophosphate and phosphatidylglycerophosphate (PGP). PGP reacts with phosphatidylglycerophosphatase GEP4 resulting in the release of phosphatidylglycerol (PG). PG reacts with a CDP-DG through a cardiolipin synthase resulting in the release of CL and cytidine monophosphate. Cardiolipin remodelling begins with the removal of an acyl chain to form 1-monolysocardiolipin (1-MLCL) via the lipase Cld1p. This is followed by the enzyme Taz1p transferring an acyl chain from a phospholipid (e.g. phosphatidylcholine) to reform cardiolipin.

Proteins:
Glycerol-3-phosphate O-acyltransferase 2 (GPT2, P36148); Glycerol-3-phosphate O-acyltransferase 1 (SCT1, P32784); acyl-CoA:lyso-phospholipid acyltransferase (ALE1, Q08548); Probable 1-acyl-sn-glycerol-3-phosphate acyltransferase (SLC1, P33333); Lipase 4 (TGL4, P36165); Lysophosphatidic acid:oleoyl-CoA acyltransferase 1 (LOA1, Q06508); Lipase 5 (TGL5, Q12043); CDP-diacylglycerol--glycerol-3-phosphate 3-phosphatidyltransferase (PGS1, P25578); Phosphatidate cytidylyltransferase, mitochondrial (TAM41, P53230); Phosphatidylglycerophosphatase GEP4, mitochondrial (GEP4, P38812); Protein UPS1, mitochondrial (UPS1, Q05776); Mitochondrial distribution and morphology protein 34 (MDM34, P53083); Phosphatidate cytidylyltransferase (CDS1, P38221); Mitochondrial distribution and morphology protein 35 (MDM35, O60200); Maintenance of mitochondrial morphology protein 1 (MMM1, P41800); Mitochondrial distribution and morphology protein 10 (MDM10, P18409); Mitochondrial distribution and morphology protein 12 (MDM12, Q92328); Cardiolipin synthase (CMP-forming) (CRD1, Q07560); lipase Cldp1 (CENPK1137D_3078, N1P9W4); transacylase Taz1p (CENPK1137D_1833, N1NWI7)

Metabolites:
(2E)-Hexadecenoyl-CoA; 1-MLCL(0:0/16:0/16:0/16:0); 1-palmitoylglycerol 3-phosphate; 2-MLCL(16:0/16:0/16:0/0:0); CDP-DG(12:0/14:0); CDP-DG(14:1(11Z)/28:0); CL(12:0/14:0/14:1(11Z)/28:0); Coenzyme A; Cytidine monophosphate; Cytidine triphosphate; Glycerol 3-phosphate; Glycerone phosphate; Hydrogen Ion; NADP; NADPH; PA(12:0/14:0); PG(16:0/16:0); PGP(16:0/16:0); Palmityl-CoA; Phosphate; Pyrophosphate; Water

Reactions and transport:
1. Hydrogen Ion + Glycerone phosphate + NADPH => NADP + Glycerol 3-phosphate
2. (2E)-Hexadecenoyl-CoA + Glycerol 3-phosphate => Coenzyme A + 1-palmitoylglycerol 3-phosphate; catalyst: Glycerol-3-phosphate O-acyltransferase (GPT2, SCT1)
3. Palmityl-CoA + 1-palmitoylglycerol 3-phosphate => Coenzyme A + PA(12:0/14:0); catalyst: oleoyl-CoA: lysophosphatidate acyltransferase (LOA1, ALE1, TGL4, SLC1, TGL5)
4. Transport: PA(12:0/14:0) [Mitochondrial Outer Membrane] => PA(12:0/14:0) [Inner Membrane]; transporter: Ups1/Mdm35p heterodimer (UPS1, MDM35)
5. Transport: PA(12:0/14:0) [Endoplasmic Reticulum] => PA(12:0/14:0) [Mitochondrial Outer Membrane]; transporter: ERMES COMPLEX (MMM1, MDM12, MDM10, MDM34)
6. Cytidine triphosphate + Hydrogen Ion + PA(12:0/14:0) => CDP-DG(12:0/14:0) + Pyrophosphate; catalyst: Phosphatidate cytidylyltransferase (CDS1, TAM41); EC 2.7.7.41
7. CDP-DG(12:0/14:0) + Glycerol 3-phosphate => Cytidine monophosphate + PGP(16:0/16:0) + Hydrogen Ion; catalyst: CDP-diacylglycerol--glycerol-3-phosphate 3-phosphatidyltransferase (PGS1); EC 2.7.8.5
8. Water + PGP(16:0/16:0) => PG(16:0/16:0) + Phosphate; catalyst: Phosphatidylglycerophosphatase GEP4, mitochondrial (GEP4); EC 3.1.3.27
9. PG(16:0/16:0) + CDP-DG(14:1(11Z)/28:0) => Cytidine monophosphate + Hydrogen Ion + CL(12:0/14:0/14:1(11Z)/28:0); catalyst: Cardiolipin synthase (CMP-forming) (CRD1); EC 2.7.8.41
10. CL(12:0/14:0/14:1(11Z)/28:0) => CL(12:0/14:0/14:1(11Z)/28:0) (the change is not specified)
11. CL(12:0/14:0/14:1(11Z)/28:0) => 1-MLCL(0:0/16:0/16:0/16:0); catalyst: lipase Cldp1 (CENPK1137D_3078)
12. 1-MLCL(0:0/16:0/16:0/16:0) => 2-MLCL(16:0/16:0/16:0/0:0)
13. 2-MLCL(16:0/16:0/16:0/0:0) => 2-MLCL(16:0/16:0/16:0/0:0) (the change is not specified)
14. 2-MLCL(16:0/16:0/16:0/0:0) => CL(12:0/14:0/14:1(11Z)/28:0); catalyst: transacylase Taz1p (CENPK1137D_1833)

References:
PMID 8196651, PMID 7961476, PMID 15210723, PMID 7476212, PMID 8789261, PMID 9169874, PMID 11544256, PMID 8196765, PMID 24374639, PMID 7608137, PMID 1332308, PMID 8972579, PMID 8203164

Pathway: Cardiolipin Biosynthesis CL(12:0/14:0/14:1(11Z)/28:0) (SMP0005349, PW006147)